A KEGG organism pathway
Organism: Arthrobacter sp. EM1 (Prokaryotes > Bacteria > Actinomycetota > Arthrobacter)
The steps and any description are KEGG's general ones. This genome's genes are matched to them by orthology.
Only part of this genome's gene assignments is listed here.

## Reactions
L-Tyrosine <=> 3-(4-Hydroxyphenyl)pyruvate. L-Tyrosine + 2-Oxoglutarate <=> 3-(4-Hydroxyphenyl)pyruvate + L-Glutamate (R00734, EC 2.6.1.1). Catalysed by aspartate aminotransferase: QI450_04150.

This pathway is Novobiocin biosynthesis - Arthrobacter sp. EM1.
KEGG pathway arte00401
Class: Metabolism > Biosynthesis of other secondary metabolites
